Pentose and glucuronate interconversions in Yarrowia lipolytica
Subsystem of v4.1.2 (Halion1/dFBA-Y.lipo), a genome-scale metabolic model of Yarrowia lipolytica. It holds 15 reactions and 23 genes.

1. alcohol dehydrogenase (glycerol, NADP) (y000164), EC 1.1.1.-, 1.1.1.21
   D-glyceraldehyde + H+ + NADPH -> glycerol + NADP(+)  (cytoplasm)
   Genes: YALI0A15906g or YALI0B07117g or YALI0B21780g or YALI0C09119g or YALI0C13508g or YALI0D04092g or YALI0D07634g or YALI0E18348g or YALI0F06974g or YALI0F18590g
   Evidence: PMID 12210903
   Note: Reaction included due to bidirectional BLAST with S. cerevisiae gene, added by getModelFromHomology

2. aldehyde dehydrogenase (2-methylbutanol, NADP) (y000168), EC 1.1.1.-, 1.1.1.2
   2-methylbutanal + H+ + NADPH -> 2-methylbutanol + NADP(+)  (cytoplasm)
   Genes: YALI0A15906g or YALI0B07117g or YALI0B21780g or YALI0C09119g or YALI0C13508g or YALI0D04092g or YALI0E18348g or YALI0F06974g or YALI0F18590g
   Evidence: PMID 12210903, 12423374
   Note: Reaction included due to bidirectional BLAST with S. cerevisiae gene, added by getModelFromHomology

3. arabinose reductase (y000205), EC 1.1.1.-, 1.1.1.21
   H+ + NADPH + L-arabinose -> NADP(+) + L-arabinitol  (cytoplasm)
   Genes: YALI0D07634g
   Note: Reaction included due to bidirectional BLAST with S. cerevisiae gene, added by getModelFromHomology

4. D-sorbitol dehydrogenase (D-fructose producing) (y000323), EC 1.1.1.14
   D-glucitol + NAD -> D-fructose + H+ + NADH  (cytoplasm)
   Genes: YALI0E12463g
   Note: Reaction included due to orthology and bidirectional BLAST with S. cerevisiae gene, added by getModelFromHomology

5. L-lactaldehyde:NADP+ 1-oxidoreductase (y000688), EC 1.1.1.-, 1.1.1.21, 1.1.1.265, 1.1.1.283
   H+ + methylglyoxal + NADPH -> (S)-lactaldehyde + NADP(+)  (cytoplasm)
   Genes: YALI0B08052g or YALI0C20251g or YALI0D07062g or YALI0D07634g or YALI0D08778g or YALI0D11616g or YALI0D12386g or YALI0F09097g or YALI0F24937g
   Evidence: PMID 12722185

6. L-sorbitol dehydrogenase (L-sorbose-producing) (y000691), EC 1.1.1.14
   L-glucitol + NAD -> H+ + L-sorbose + NADH  (cytoplasm)
   Genes: YALI0E12463g
   Note: Reaction included due to orthology and bidirectional BLAST with S. cerevisiae gene, added by getModelFromHomology

7. ribulose 5-phosphate 3-epimerase (y000984), EC 5.1.3.1
   D-ribulose 5-phosphate <-> D-xylulose 5-phosphate  (cytoplasm)
   Genes: YALI0C11880g
   Evidence: PMID 9032985
   Note: Reaction included due to orthology and bidirectional BLAST with S. cerevisiae gene, added by getModelFromHomology

8. UTP-glucose-1-phosphate uridylyltransferase (y001084), EC 2.7.7.9
   D-glucose 1-phosphate + H+ + UTP <-> diphosphate + UDP-D-glucose  (cytoplasm)
   Genes: YALI0A02310g
   Evidence: PMID 7588797
   Note: Reaction included due to orthology and bidirectional BLAST with S. cerevisiae gene, added by getModelFromHomology

9. UDP-glucose:NAD+ 6-oxidoreductase (y200017), EC 1.1.1.22
   H2O + 2 NAD + UDP-D-glucose <-> 3 H+ + 2 NADH + UDP-D-glucuronate  (cytoplasm)
   Genes: YALI0D02321g
   Note: Reaction curated by previous model reconstruction (iNL895, iYL619_PCP, etc.)

10. xylose reductase (y001093), EC 1.1.1.-, 1.1.1.21
   H+ + NADPH + D-xylose -> NADP(+) + xylitol  (cytoplasm)
   Genes: YALI0D07634g
   Note: Reaction included due to bidirectional BLAST with S. cerevisiae gene, added by getModelFromHomology

11. xylitol dehydrogenase (D-xyulose-forming) (y001092), EC 1.1.1.9
   NAD + xylitol -> D-xylulose + H+ + NADH  (cytoplasm)
   Genes: YALI0E12463g
   Note: Reaction included due to orthology and bidirectional BLAST with S. cerevisiae gene, added by getModelFromHomology

12. xylulokinase (y001094), EC 2.7.1.17
   ATP + D-xylulose -> ADP + D-xylulose 5-phosphate + H+  (cytoplasm)
   Genes: YALI0F10923g
   Note: Reaction included due to orthology and bidirectional BLAST with S. cerevisiae gene, added by getModelFromHomology

13. arabinitol dehydrogenase (y300042), EC 1.1.1.11
   D-xylulose + H+ + NADH <-> NAD + D-arabinitol  (cytoplasm)
   Note: Manual curation from iYali4

14. erythrose kinase (y300039)
   ADP + D-erythrose 4-phosphate <-> ATP + erythrose  (cytoplasm)
   Note: Manual curation from iYali4

15. erythrose reductase (y300040), EC 1.1.1.21
   H+ + NADH + erythrose <-> NAD + erythritol  (cytoplasm)
   Genes: YALI0D07634g or YALI0F18590g or YALI0C13508g
   Note: Manual curation from iYali4

Genes: YALI0A15906g, YALI0B07117g, YALI0B21780g, YALI0C09119g, YALI0C13508g, YALI0D04092g, YALI0D07634g, YALI0E18348g, YALI0F06974g, YALI0F18590g, YALI0E12463g, YALI0B08052g, YALI0C20251g, YALI0D07062g, YALI0D08778g, YALI0D11616g, YALI0D12386g, YALI0F09097g, YALI0F24937g, YALI0C11880g, YALI0A02310g, YALI0F10923g, YALI0D02321g